1906168.0 (lanl/friendlyNets): Reactions with no subsystem (part 1 of 2)
Organism: Candidatus Gastranaerophilales bacterium MH_37
203 reactions and 163 genes.

- Myristoyl-ACP + CoA <-> Myristoyl-CoA + ACP in the cytosol. [Acyl-carrier-protein] acetyltransferase, encoded by MCX4274462.1.
- H+ + Myristoyl-CoA + 1-tetradecanoyl-sn-glycerol 3-phosphate -> CoA + 1,2-ditetradecanoyl-sn-glycerol 3-phosphate in the cytosol. myristoyl-1-acylglycerol-3-phosphate O-acyltransferase (EC 2.3.1.51), encoded by MCX4275999.1 or MCX4275998.1.
- CTP + 1,2-ditetradecanoyl-sn-glycerol 3-phosphate -> PPi + H+ + CDP-1,2-ditetradecanoylglycerol in the cytosol. CDP-diacylglycerol synthetase (n-C14:0) (EC 2.7.7.41), encoded by MCX4275281.1.
- CDP-1,2-ditetradecanoylglycerol + Glycerol-3-phosphate <-> Phosphatidylglycerophosphate ditetradecanoyl + CMP in the cytosol. Phosphatidylglycerol synthase (n-C14:0) (EC 2.7.8.5), encoded by MCX4275053.1.
- Octodecanoyl-ACP + CoA + H+ <-> strcoa + ACP in the cytosol. stearyl-ACP:[acyl-carrier-protein] transferase (EC 2.3.1.3), encoded by MCX4274462.1.
- 1-octadecanoyl-sn-glycerol 3-phosphate + H+ + strcoa -> 1,2-dioctadecanoyl-sn-glycerol 3-phosphate + CoA in the cytosol. stearoyl-1-acylglycerol-3-phosphate O-acyltransferase (EC 2.3.1.51), encoded by MCX4275999.1 or MCX4275998.1.
- CTP + 1,2-dioctadecanoyl-sn-glycerol 3-phosphate -> CDP-1,2-dioctadecanoylglycerol + PPi + H+ in the cytosol. CDP-diacylglycerol synthetase (n-C18:0) (EC 2.7.7.41), encoded by MCX4275281.1.
- Glycerol-3-phosphate + CDP-1,2-dioctadecanoylglycerol <-> Phosphatidylglycerophosphate dioctadecanoyl + CMP in the cytosol. Phosphatidylglycerol synthase (n-C18:0) (EC 2.7.8.5), encoded by MCX4275053.1.
- H2O + Phosphatidylglycerophosphate dioctadecanoyl -> Phosphate + H+ + Phosphatidylglycerol dioctadecanoyl in the cytosol. phosphatidylglycerol phosphate phosphatase (n-C18:0) (EC 3.1.3.27), no gene assigned.
- 0.00280616 Heme + 0.00280616 Siroheme + 0.0311453 phosphatidylethanolamine dioctadecanoyl + 0.0311453 Phosphatidylglycerol dioctadecanoyl + 0.00280616 Mn2+ + 0.00280616 Zn2+ + 0.00280616 Pyridoxal phosphate + 0.0250106 core oligosaccharide lipid A + 0.241799 L-Isoleucine + 0.00280616 Ca2+ + 0.0311453 Stearoylcardiolipin (B. subtilis) + 0.00280616 Cl- + 0.352233 L-Valine + 0.00280616 Calomide + 0.00280616 Tetrahydrofolate + 0.00280616 Ubiquinone-8 + 0.00280616 Fe2+ + 0.0250106 Peptidoglycan polymer (n subunits) + 0.00280616 Menaquinone 8 + 0.00280616 Riboflavin + 0.00280616 NAD + 40.1102 ATP + 0.219088 L-Glutamate + 0.0908319 UTP + 0.00280616 FMN + 0.00280616 Spermidine + 0.00280616 CoA + 0.00280616 Sulfate + 0.427934 L-Alanine + DNA replication + 0.211073 L-Threonine + 0.00280616 10-Formyltetrahydrofolate + 0.00280616 BIOT + 0.00280616 ACP + 0.246697 L-Arginine + 0.00280616 S-Adenosyl-L-methionine + 0.0157642 TTP + Protein biosynthesis + 0.135407 GTP + 0.375389 L-Leucine + 0.00280616 GSH + 0.00280616 Co2+ + 0.00280616 Cu2+ + 0.200831 L-Aspartate + 0.184355 L-Proline + 0.0841036 CTP + 0.00280616 2-Demethylmenaquinone 8 + 0.219088 L-Glutamine + 0.00280616 NADP + 0.00280616 5-Methyltetrahydrofolate + 0.50987 Glycine + 0.154519 L-Phenylalanine + RNA transcription + 0.00280616 Putrescine + 0.0162769 dCTP + 0.200831 L-Asparagine + 0.127801 L-Methionine + 0.00280616 UDP-N-acetylglucosamine + 0.0157642 dATP + 0.0250106 Bactoprenyl diphosphate + 0.120677 L-Tyrosine + 0.0472019 L-Tryptophan + 0.0162769 dGTP + 0.00280616 fe3 + 0.0761465 L-Cysteine + 0.00280616 TPP + 0.0792636 L-Histidine + 35.5403 H2O + 0.00280616 FAD + 0.179456 L-Serine + 0.00280616 K+ + 0.285438 L-Lysine + 0.00280616 Mg -> 0.00280616 apo-ACP + Biomass + 0.00280616 Dimethylbenzimidazole + 40 ADP + 40 H+ + 0.4846 PPi + 39.9972 Phosphate + 0.0250106 Peptidoglycan polymer (n-1 subunits) + 0.00280616 Cobinamide in the cytosol. biomass, no gene assigned.
- Peptidoglycan polymer (n-1 subunits) + Undecaprenyl-diphospho-N-acetylmuramoyl--N-acetylglucosamine-L-ala-D-glu-meso-2-6-diaminopimeloyl-D-ala-D-ala <-> Bactoprenyl diphosphate + Peptidoglycan polymer (n subunits) in the cytosol. Peptidoglycan subunit synthesis, encoded by MCX4275704.1.
- 2 Phosphatidylglycerol dioctadecanoyl -> Glycerol + Stearoylcardiolipin (B. subtilis) in the cytosol. stearoyl-cardiolipin synthase, no gene assigned.
- L-Serine + CDP-1,2-dioctadecanoylglycerol -> CMP + 2 H+ + phosphatidylserine dioctadecanoyl in the cytosol. Phosphatidylserine syntase (n-C18:0) (EC 2.7.8.8), no gene assigned.
- phosphatidylserine dioctadecanoyl + 2 H+ -> CO2 + phosphatidylethanolamine dioctadecanoyl in the cytosol. Phosphatidylserine decarboxylase (n-C18:0) (EC 4.1.1.65), no gene assigned.
- hexadecenoate + ATP + ACP -> Hexadecenoyl-ACP + PPi + AMP + 2 H+ in the cytosol. acyl-[acyl-carrier-protein] synthetase  (n-C16:1) (EC 6.2.1.20), encoded by MCX4274603.1.
- 1-hexadec-9-enoyl-sn-glycerol 3-phosphate + H+ + Hexadecenoyl-ACP -> ACP + 1,2-dihexadec-9-enoyl-sn-glycerol 3-phosphate in the cytosol. 1-hexadec-7-enoyl-sn-glycerol 3-phosphate O-acyltransferase (n-C16:1) (EC 2.3.1.51), encoded by MCX4275999.1 or MCX4275998.1.
- ddca + ATP + ACP -> PPi + AMP + H+ + Dodecanoyl-ACP in the cytosol. laurate-[acyl-carrier-protein] ligase (EC 6.2.1.20), encoded by MCX4274603.1.
- 1-dodecanoyl-sn-glycerol 3-phosphate + H+ + Dodecanoyl-ACP -> 1,2-didodecanoyl-sn-glycerol 3-phosphate + ACP in the cytosol. 1-tetradecanoyl-sn-glycerol 3-phosphate O-acyltransferase (n-C12:0) (EC 2.3.1.51), encoded by MCX4275999.1 or MCX4275998.1.
- tetradecenoate + ATP + ACP -> PPi + AMP + 2 H+ + Tetradecenoyl-ACP in the cytosol. acyl-[acyl-carrier-protein] synthetase  (n-C14:1) (EC 6.2.1.20), encoded by MCX4274603.1.
- Tetradecenoyl-ACP + 1-tetradec-7-enoyl-sn-glycerol 3-phosphate + H+ -> ACP + 1,2-ditetradec-7-enoyl-sn-glycerol 3-phosphate in the cytosol. 1-tetradec-7-enoyl-sn-glycerol 3-phosphate O-acyltransferase (n-C14:1) (EC 2.3.1.51), encoded by MCX4275999.1 or MCX4275998.1.
- CTP + 1,2-ditetradec-7-enoyl-sn-glycerol 3-phosphate -> CDP-1,2-ditetradec-7-enoylglycerol + PPi + H+ in the cytosol. CDP-diacylglycerol synthetase (n-C14:1) (EC 2.7.7.41), encoded by MCX4275281.1.
- Glycerol-3-phosphate + CDP-1,2-ditetradec-7-enoylglycerol <-> Phosphatidylglycerophosphate ditetradec-7-enoyl + CMP in the cytosol. Phosphatidylglycerol synthase (n-C14:1) (EC 2.7.8.5), encoded by MCX4275053.1.
- 2 H+ + Glycerol-3-phosphate + Tetradecenoyl-ACP -> ACP + 1-tetradec-7-enoyl-sn-glycerol 3-phosphate in the cytosol. glycerol-3-phosphate acyltransferase (C14:1) (EC 2.3.1.15), encoded by MCX4274603.1.
- CTP + 1,2-didodecanoyl-sn-glycerol 3-phosphate -> CDP-1,2-didodecanoylglycerol + PPi + H+ in the cytosol. CDP-diacylglycerol synthetase (n-C12:0) (EC 2.7.7.41), encoded by MCX4275281.1.
- Glycerol-3-phosphate + CDP-1,2-didodecanoylglycerol <-> Phosphatidylglycerophosphate didodecanoyl + CMP in the cytosol. Phosphatidylglycerol synthase (n-C12:0) (EC 2.7.8.5), encoded by MCX4275053.1.
- Glycerol-3-phosphate + Dodecanoyl-ACP -> ACP + 1-dodecanoyl-sn-glycerol 3-phosphate in the cytosol. glycerol-3-phosphate acyltransferase (C12:0) (EC 2.3.1.15), encoded by MCX4274603.1.
- 1,2-dihexadec-9-enoyl-sn-glycerol 3-phosphate + CTP -> CDP-1,2-dihexadec-9-enoylglycerol + PPi + H+ in the cytosol. CDP-diacylglycerol synthetase (n-C16:1) (EC 2.7.7.41), encoded by MCX4275281.1.
- Glycerol-3-phosphate + CDP-1,2-dihexadec-9-enoylglycerol <-> Phosphatidylglycerophosphate dihexadec-9-enoyl + CMP in the cytosol. Phosphatidylglycerol synthase (n-C16:1) (EC 2.7.8.5), encoded by MCX4275053.1.
- -> DNA replication in the cytosol. DNA replication, encoded by (MCX4275758.1 and (MCX4276158.1 or MCX4274636.1) and MCX4275729.1 and (MCX4274611.1 or MCX4275844.1) and MCX4275640.1 and MCX4275337.1 and MCX4274811.1 and MCX4274302.1 and MCX4274583.1 and MCX4274648.1 and MCX4275079.1) or MCX4274957.1 or MCX4276186.1 or MCX4274958.1.
- gly-asp-L + H2O <-> L-Aspartate + Glycine in the cytosol. aminopeptidase (EC 3.4.13.18), encoded by MCX4275333.1 or MCX4274725.1.
- Gly-Phe + H2O <-> L-Phenylalanine + Glycine in the cytosol. Gly-Phe aminopeptidase (EC 3.4.11.2), encoded by MCX4275333.1 or MCX4274725.1.
- H2O + L-alanylglycine <-> L-Alanine + Glycine in the cytosol. aminopeptidase (EC 3.4.13.18), encoded by MCX4275333.1 or MCX4274725.1.
- Gly-Tyr + H2O <-> L-Tyrosine + Glycine in the cytosol. Gly-Try aminopeptidase (EC 3.4.11.2), encoded by MCX4275333.1 or MCX4274725.1.
- Gly-Gln + H2O <-> L-Glutamine + Glycine in the cytosol. aminopeptidase (EC 3.4.13.18), encoded by MCX4275333.1 or MCX4274725.1.
- Gly-Cys + H2O <-> Glycine + L-Cysteine in the cytosol. Gly-Cys aminopeptidase (EC 3.4.11.2), encoded by MCX4275333.1 or MCX4274725.1.
- gly-glu-L + H2O <-> L-Glutamate + Glycine in the cytosol. methionyl aminopeptidase, encoded by MCX4275333.1 or MCX4274725.1.
- 10-Formyltetrahydrofolate + ATP + L-Glutamate -> 10-Formyl-THF-L-glutamate + ADP + Phosphate + H+ in the cytosol. 10-Formyltetrahydrofolate:L-glutamate ligase (ADP-forming) (EC 6.3.2.12, 6.3.2.17), encoded by MCX4274426.1 and MCX4274426.1.
- H2O + ala-L-glu-L <-> L-Glutamate + L-Alanine in the cytosol. methionyl aminopeptidase, encoded by MCX4275333.1 or MCX4274725.1.
- H2O + ala-L-Thr-L <-> L-Threonine + L-Alanine in the cytosol. methionyl aminopeptidase, encoded by MCX4275333.1 or MCX4274725.1.
- Ala-Gln + H2O <-> L-Alanine + L-Glutamine in the cytosol. aminopeptidase (EC 3.4.13.18), encoded by MCX4275333.1 or MCX4274725.1.
- H2O + ala-L-asp-L <-> L-Alanine + L-Aspartate in the cytosol. aminopeptidase (EC 3.4.13.18), encoded by MCX4275333.1 or MCX4274725.1.
- Ala-His + H2O <-> L-Alanine + L-Histidine in the cytosol. aminopeptidase (EC 3.4.13.18), encoded by MCX4275333.1 or MCX4274725.1.
- met-L-ala-L + H2O + H+ <-> L-Alanine + L-Methionine in the cytosol. methionyl aminopeptidase, encoded by MCX4275333.1 or MCX4274725.1.
- ATP + L-Alanine + UDP-MurNAc -> H2O + ADP + Phosphate + UDP-N-acetylmuramoyl-L-alanine in the cytosol. UDP-N-acetylmuramate-alanine ligase, no gene assigned.
- H2O + Gly-Met <-> L-Methionine + Glycine in the cytosol. aminopeptidase (EC 3.4.13.18), encoded by MCX4275333.1 or MCX4274725.1.
- Gly-Leu + H2O <-> Glycine + L-Leucine in the cytosol. Gly-Leu aminopeptidase (EC 3.4.11.2), encoded by MCX4275333.1 or MCX4274725.1.
- H2O + gly-asn-L <-> L-Asparagine + Glycine in the cytosol. methionyl aminopeptidase, encoded by MCX4275333.1 or MCX4274725.1.
- 1-tetradecanoyl-sn-glycerol 3-phosphate + H+ + Myristoyl-ACP -> 1,2-ditetradecanoyl-sn-glycerol 3-phosphate + ACP in the cytosol. 1-tetradecanoyl-sn-glycerol 3-phosphate O-acyltransferase (n-C14:0) (EC 2.3.1.51), encoded by MCX4275999.1 or MCX4275998.1.
- LACT + H2O <-> D-Glucose + Galactose in the cytosol. Lactose galactohydrolase (EC 3.2.1.108, 3.2.1.23), encoded by MCX4275007.1.
- Maltose + Maltohexaose <-> Maltoheptaose + D-Glucose in the cytosol. Amylomaltase (maltohexaose) (EC 2.4.1.25), encoded by MCX4275745.1.
- 1,2-Diacyl-sn-glycerol ditetradec-7-enoyl + ATP -> 1,2-ditetradec-7-enoyl-sn-glycerol 3-phosphate + ADP in the cytosol. diacylglycerol kinase (n-C14:1) (EC 2.7.1.107), encoded by MCX4275946.1.
- 1,2-Dianteisoheptadecanoyl-sn-glycerol + ATP <-> 1,2-dianteisoheptadecanoyl-sn-glycerol 3-phosphate + ADP in the cytosol. anteisoheptadecanoyl-Diacylglycerol kinase (EC 2.7.1.107), encoded by MCX4275946.1.
- CTP + 1,2-dianteisoheptadecanoyl-sn-glycerol 3-phosphate -> CDP-1,2-dianteisoheptadecanoylglycerol + PPi + H+ in the cytosol. anteisoheptadecanoyl-phosphatidate cytidylyltransferase (EC 2.7.7.41), encoded by MCX4275281.1.
- Glycerol-3-phosphate + CDP-1,2-dianteisoheptadecanoylglycerol <-> Dianteisoheptadecanoylphosphatidylglycerophosphate + CMP in the cytosol. anteisoheptadecanoyl-CDPdiacylglycerol:sn-glycerol-3-phosphate 3-phosphatidyltransferase (EC 2.7.8.5), encoded by MCX4275053.1.
- fa11coa + 1-isoheptadecanoyl-sn-glycerol 3-phosphate -> 1,2-diisoheptadecanoyl-sn-glycerol 3-phosphate + CoA + H+ in the cytosol. isoheptadecanoyl-1-acylglycerol-3-phosphate O-acyltransferase (EC 2.3.1.51), encoded by MCX4275999.1 or MCX4275998.1.
- 1,2-Diisoheptadecanoyl-sn-glycerol + ATP <-> ADP + 1,2-diisoheptadecanoyl-sn-glycerol 3-phosphate in the cytosol. isoheptadecanoyl-Diacylglycerol kinase (EC 2.7.1.107), encoded by MCX4275946.1.
- CTP + 1,2-diisoheptadecanoyl-sn-glycerol 3-phosphate -> PPi + H+ + CDP-1,2-diisoheptadecanoylglycerol in the cytosol. isoheptadecanoyl-phosphatidate cytidylyltransferase (EC 2.7.7.41), encoded by MCX4275281.1.
- CDP-1,2-diisoheptadecanoylglycerol + Glycerol-3-phosphate <-> Diisoheptadecanoylphosphatidylglycerophosphate + CMP in the cytosol. isoheptadecanoyl-CDPdiacylglycerol:sn-glycerol-3-phosphate 3-phosphatidyltransferase (EC 2.7.8.5), encoded by MCX4275053.1.
- 6-methyl-trans-oct-2-enoyl-ACP + NADH + H+ -> 6-methyl-octanoyl-ACP + NAD in the cytosol. 6-methyl-trans-oct-2-enoyl-ACP:NAD+ oxidoreductase (A-specific) (EC 1.3.1.0), encoded by MCX4274365.1.
- 5-methyl-3-hydroxy-hexanoyl-ACP <-> 5-methyl-trans-hex-2-enoyl-ACP + H2O in the cytosol. 5-methyl-3-hydroxy-hexanoyl-ACP hydro-lyase (EC 4.2.1.0), encoded by MCX4274590.1.
- NADH + H+ + 5-methyl-trans-hex-2-enoyl-ACP -> 5-methyl-hexanoyl-ACP + NAD in the cytosol. 5-methyl-trans-hex-2-enoyl-ACP:NAD+ oxidoreductase (A-specific) (EC 1.3.1.0), encoded by MCX4274365.1.
- H2S2O3 + O-Acetyl-L-serine + trdrd -> Sulfite + Acetate + H+ + L-Cysteine + trdox in the cytosol. O3-acetyl-L-serine:thiosulfate 2-amino-2-carboxyethyltransferase (reducing, L-cysteine-forming) (EC 2.5.1.47, 2.5.1.49), encoded by MCX4275629.1.
- Menaquinone 8 + NADH + H+ -> Menaquinol 8 + NAD in the cytosol. NADH dehydrogenase (menaquinone-8 & 0 protons) (EC 1.6.5.3), encoded by MCX4274837.1.
- 7-methyl-3-hydroxy-octanoyl-ACP <-> H2O + 7-methyl-trans-oct-2-enoyl-ACP in the cytosol. 7-methyl-3-hydroxy-octanoyl-ACP hydro-lyase (EC 4.2.1.0), encoded by MCX4274590.1.
- NADH + 7-methyl-trans-oct-2-enoyl-ACP + H+ -> NAD + 7-methyl-octanoyl-ACP in the cytosol. 7-methyl-trans-oct-2-enoyl-ACP:NAD+ oxidoreductase (A-specific) (EC 1.3.1.0), encoded by MCX4274365.1.
- 12-methyl-trans-tetra-dec-2-enoyl-ACP + NADH + H+ -> 12-methyl-tetra-decanoyl-ACP + NAD in the cytosol. 12-methyl-trans-tetra-dec-2-enoyl-ACP:NAD+ oxidoreductase (A-specific) (EC 1.3.1.0), encoded by MCX4274365.1.
- 2-Demethylmenaquinone 8 + NADH + H+ -> 2-Demethylmenaquinol 8 + NAD in the cytosol. quinone reductase (EC 1.6.5.2, 1.6.5.3), encoded by MCX4274837.1.
- S-Dihydroorotate + Menaquinone 8 -> Orotate + Menaquinol 8 in the cytosol. dihydroorotic acid (menaquinone-8) (EC 1.3.3.1), encoded by MCX4275364.1.
- UTP + Pyruvate -> UDP + Phosphoenolpyruvate + H+ in the cytosol. UTP:pyruvate 2-O-phosphotransferase (EC 2.7.1.40), encoded by MCX4274904.1.
- TTP + NAD -> dTDP + NADP + H+ in the cytosol. NAD kinase (dTTP) (EC 2.7.1.23), encoded by MCX4274664.1.
- Palmitoyllipoteichoic acid (n=24), linked, unsubstituted + 24 UDP-N-acetylglucosamine <-> Palmitoyllipoteichoic acid (n=24), linked, N-acetyl-D-glucosamine + 24 UDP in the cytosol. palmitoyl-lipoteichoic acid synthesis (n=24), linked, N-acetylglucosamine substituted (EC 2.7.8.-), encoded by MCX4275418.1.
- gly-pro-L + H2O -> L-Proline + Glycine in the cytosol. methionyl aminopeptidase, encoded by MCX4275333.1 or MCX4274725.1.
- N-Acetyl-D-glucosamine(anhydrous)N-Acetylmuramyl-tetrapeptide + H2O <-> N-Acetyl-D-glucosamine + 1,6-anhydrous-N-Acetylmuramyl-tetrapeptide in the cytosol. N-Acetyl-D-glucosamine(anhydrous)N-Acetylmuramyl-tetrapeptide beta -1,4-N-acetylglucosaminidase, encoded by MCX4276029.1.
- H2O + 1,6-anhydrous-N-Acetylmuramyl-tetrapeptide <-> L-alanine-D-glutamate-meso-2,6-diaminoheptanedioate-D-alanine + 1,6-anhydrous-N-Acetylmuramate in the cytosol. anhydrous-N-Acetylmuramyl-tetrapeptide amidase, encoded by MCX4275800.1 or MCX4275620.1 or MCX4275983.1.
- H2O + N-Acetyl-D-glucosamine(anhydrous)N-Acetylmuramyl-tetrapeptide <-> L-alanine-D-glutamate-meso-2,6-diaminoheptanedioate-D-alanine + N-Acetyl-D-glucosamine(anhydrous)N-Acetylmuramic acid in the cytosol. N-Acetyl-D-glucosamine(anhydrous)N-Acetylmuramyl-tetrapeptide amidase, encoded by MCX4275800.1 or MCX4275620.1 or MCX4275983.1.
- N-Acetyl-D-glucosamine(anhydrous)N-Acetylmuramyl-tripeptide + H2O <-> L-alanine-D-glutamate-meso-2,6-diaminoheptanedioate + N-Acetyl-D-glucosamine(anhydrous)N-Acetylmuramic acid in the cytosol. N-Acetyl-D-glucosamine(anhydrous)N-Acetylmuramyl-tripeptide amidase, encoded by MCX4275800.1 or MCX4275620.1 or MCX4275983.1.
- 1,6-anhydrous-N-Acetylmuramyl-tripeptide + H2O <-> 1,6-anhydrous-N-Acetylmuramate + L-alanine-D-glutamate-meso-2,6-diaminoheptanedioate in the cytosol. anhydrous-N-Acetylmuramyl-tripeptide amidase, encoded by MCX4275800.1 or MCX4275620.1 or MCX4275983.1.
- 1,2-Diisopentadecanoyl-sn-glycerol + ATP <-> 1,2-diisopentadecanoyl-sn-glycerol 3-phosphate + ADP in the cytosol. isopentadecanoyl-Diacylglycerol kinase (EC 2.7.1.107), encoded by MCX4275946.1.
- CTP + 1,2-diisopentadecanoyl-sn-glycerol 3-phosphate -> PPi + H+ + CDP-1,2-diisopentadecanoylglycerol in the cytosol. isopentadecanoyl-phosphatidate cytidylyltransferase (EC 2.7.7.41), encoded by MCX4275281.1.
- Glycerol-3-phosphate + CDP-1,2-diisopentadecanoylglycerol <-> Diisopentadecanoylphosphatidylglycerophosphate + CMP in the cytosol. isopentadecanoyl-CDPdiacylglycerol:sn-glycerol-3-phosphate 3-phosphatidyltransferase (EC 2.7.8.5), encoded by MCX4275053.1.
- Anteisopentadecanoyllipoteichoic acid (n=24), linked, unsubstituted + 24 UDP-N-acetylglucosamine <-> Anteisopentadecanoyllipoteichoic acid (n=24), linked, N-acetyl-D-glucosamine + 24 UDP in the cytosol. anteisopentadecanoyl-lipoteichoic acid synthesis (n=24), linked, N-acetylglucosamine substituted (EC 2.7.8.-), encoded by MCX4275418.1.
- 8-methyl-trans-dec-2-enoyl-ACP + NADH + H+ -> 8-methyl-decanoyl-ACP + NAD in the cytosol. 8-methyl-trans-dec-2-enoyl-ACP:NAD+ oxidoreductase (A-specific) (EC 1.3.1.0), encoded by MCX4274365.1.
- 1,2-Diacyl-sn-glycerol dioctadec-11-enoyl + ATP <-> 1,2-dioctadec-11-enoyl-sn-glycerol 3-phosphate + ADP in the cytosol. diacylglycerol kinase (n-C18:1) (EC 2.7.1.107), encoded by MCX4275946.1.
- CTP + 1,2-dioctadec-11-enoyl-sn-glycerol 3-phosphate -> PPi + H+ + CDP-1,2-dioctadec-11-enoylglycerol in the cytosol. CDP-diacylglycerol synthetase (n-C18:1) (EC 2.7.7.41), encoded by MCX4275281.1.
- CDP-1,2-dioctadec-11-enoylglycerol + Glycerol-3-phosphate <-> Phosphatidylglycerophosphate dioctadec-11-enoyl + CMP in the cytosol. Phosphatidylglycerol synthase (n-C18:1) (EC 2.7.8.5), encoded by MCX4275053.1.
- 1,2-Diacyl-sn-glycerol dihexadecanoyl + ATP -> 1,2-dihexadecanoyl-sn-glycerol 3-phosphate + ADP in the cytosol. diacylglycerol kinase (n-C16:0) (EC 2.7.1.107), encoded by MCX4275946.1.
- CTP + 1,2-dihexadecanoyl-sn-glycerol 3-phosphate -> PPi + H+ + CDP-1,2-dihexadecanoylglycerol in the cytosol. CDP-diacylglycerol synthetase (n-C16:0) (EC 2.7.7.41), encoded by MCX4275281.1.
- CDP-1,2-dihexadecanoylglycerol + Glycerol-3-phosphate <-> Phosphatidylglycerophosphate dihexadecanoyl + CMP in the cytosol. Phosphatidylglycerol synthase (n-C16:0) (EC 2.7.8.5), encoded by MCX4275053.1.
- 14-methyl-trans-pentadec-2-enoyl-ACP + NADH + H+ -> 14-methyl-pentadecanoyl-ACP + NAD in the cytosol. 14-methyl-trans-pentadec-2-enoyl-ACP:NAD+ oxidoreductase (A-specific) (EC 1.3.1.0), encoded by MCX4274365.1.
- 13-methyl-trans-tetra-dec-2-enoyl-ACP + NADH + H+ -> 13-methyl-tetra-decanoyl-ACP + NAD in the cytosol. 13-methyl-trans-tetra-dec-2-enoyl-ACP:NAD+ oxidoreductase (A-specific) (EC 1.3.1.0), encoded by MCX4274365.1.
- Undecaprenyl-diphospho-N-acetylmuramoyl-(N-acetylglucosamine)-L-alanyl-D-glutamyl-L-lysyl-D-alanyl-D-alanine + ATP + NH3 -> Undecaprenyl-diphospho-N-acetylmuramoyl-(N-acetylglucosamine)-L-alanyl-D-glutaminyl-L-lysyl-D-alanyl-D-alanine + ADP + Phosphate + H+ in the cytosol. Undecaprenyl-diphospho-N-acetylmuramoyl-(N-acetylglucosamine)- (EC 6.3.1.2), encoded by MCX4275639.1.
- 10-methyl-trans-undec-2-enoyl-ACP + NADH + H+ -> 10-methyl-undecanoyl-ACP + NAD in the cytosol. 10-methyl-trans-undec-2-enoyl-ACP:NAD+ oxidoreductase (A-specific) (EC 1.3.1.0), encoded by MCX4274365.1.
- 6-methyl-trans-hept-2-enoyl-ACP + NADH + H+ -> 6-methyl-heptanoyl-ACP + NAD in the cytosol. 6-methyl-trans-hept-2-enoyl-ACP:NAD+ oxidoreductase (A-specific) (EC 1.3.1.0), encoded by MCX4274365.1.
- 11-methyl-3-hydroxy-dodecanoyl-ACP <-> 11-methyl-trans-dodec-2-enoyl-ACP + H2O in the cytosol. 11-methyl-3-hydroxy-dodecanoyl-ACP hydro-lyase (EC 4.2.1.0), encoded by MCX4274590.1.
- NADH + H+ + 11-methyl-trans-dodec-2-enoyl-ACP -> 11-methyl-dodecanoyl-ACP + NAD in the cytosol. 11-methyl-trans-dodec-2-enoyl-ACP:NAD+ oxidoreductase (A-specific) (EC 1.3.1.0), encoded by MCX4274365.1.
- dATP + H+ + GMP <-> dADP + GDP in the cytosol. guanylate kinase (GMP:dATP), encoded by MCX4274961.1.
- -> RNA transcription in the cytosol. RNA transcription, encoded by (MCX4276204.1 or MCX4275220.1) and (MCX4274891.1 or MCX4275280.1) and (MCX4274657.1 or MCX4274222.1 or MCX4274959.1 or MCX4274317.1) and MCX4274804.1 and MCX4275779.1.
- (R)-3-hydroxy-cis-dodec-5-enoyl-[acyl-carrier protein] <-> trans-3-cis-5-dodecenoyl-[acyl-carrier protein] + H2O in the cytosol. 3-hydroxyacyl-[acyl-carrier-protein] dehydratase (n-C12:1) (EC 4.2.1.61), encoded by MCX4274590.1.
- fa1coa + 1-isotetradecanoyl-sn-glycerol 3-phosphate -> CoA + H+ + 1,2-diisotetradecanoyl-sn-glycerol 3-phosphate in the cytosol. isotetradecanoyl-1-acylglycerol-3-phosphate O-acyltransferase (EC 2.3.1.51), encoded by MCX4275999.1 or MCX4275998.1.